Pentose phosphate pathway in Prevotella amnii CRIS 21A A
Subsystem of AGORA2 Prevotella amnii CRIS 21A A, a genome-scale metabolic model of Prevotella amnii CRIS 21A A, version 2.01. It holds 9 reactions and 7 genes.
Reactions are grouped by the subsystem they have in other AGORA2 strains.

reaction | equation | compartment | EC | gene rule | PMID
DRPAr: 2-Deoxy-D-ribose-5-phosphate acetaldehyde-lyase | 2-deoxy-D-ribose 5-phosphate(2-) <=> Acetaldehyde + Glyceraldehyde 3-phosphate | cytoplasm | 4.1.2.4 | deoC | -
TALA: Transaldolase | Glyceraldehyde 3-phosphate + Sedoheptulose 7-phosphate <=> D-Erythrose 4-phosphate + D-Fructose 6-phosphate | cytoplasm | 2.2.1.2 | - | -
FBA3: Sedoheptulose 1,7-bisphosphate D-glyceraldehyde-3-phosphate-lyase | Sedoheptulose 1,7-bisphosphate <=> Dihydroxyacetone phosphate + D-Erythrose 4-phosphate | cytoplasm | 4.1.2.13 | HMPREF9018_RS00145 | -
TKT2: Transketolase | D-Erythrose 4-phosphate + D-xylulose 5-phosphate(2-) <=> D-Fructose 6-phosphate + Glyceraldehyde 3-phosphate | cytoplasm | 2.2.1.1 | HMPREF9018_RS08060 | -
TKT1: Transketolase | alpha-D-Ribose 5-phosphate + D-xylulose 5-phosphate(2-) <=> Glyceraldehyde 3-phosphate + Sedoheptulose 7-phosphate | cytoplasm | 2.2.1.1 | HMPREF9018_RS08060 | -
PFK_3: ATPSedoheptulose 7-phosphate 1-phosphotransferase | ATP + Sedoheptulose 7-phosphate => ADP + proton + Sedoheptulose 1,7-bisphosphate | cytoplasm | 2.7.1.11 | pfkA | -
PRPPS: Phosphoribosylpyrophosphate Synthetase | ATP + alpha-D-Ribose 5-phosphate <=> AMP + proton + 5-Phospho-alpha-D-ribose 1-diphosphate | cytoplasm | 2.7.6.1 | HMPREF9018_RS04585 | -
RPI: Ribose-5-Phosphate Isomerase | alpha-D-Ribose 5-phosphate <=> D-ribulose 5-phosphate(2-) | cytoplasm | 5.3.1.6 | HMPREF9018_RS08055 | -
RPE: Ribulose 5-Phosphate 3-Epimerase | D-ribulose 5-phosphate(2-) <=> D-xylulose 5-phosphate(2-) | cytoplasm | 5.1.3.1 | rpe | -